Pathway: Metabolic pathways - Janthinobacterium rivuli (part 5 of 9)
KEGG pathway jri01100
Organism: Janthinobacterium rivuli (Prokaryotes > Bacteria > Betaproteobacteria > Janthinobacterium)
Genes are placed on KEGG's reference pathway by orthology. The organism may not use every step.

## NAD biosynthesis, tryptophan => quinolinate => NAD (module M00912, partly present)
(1) L-Tryptophan <=> L-Formylkynurenine. L-Tryptophan + Oxygen <=> L-Formylkynurenine (R00678, EC 1.13.11.11). Catalysed by tryptophan 2,3-dioxygenase: kynA (P9875_11055).
(2) L-Formylkynurenine <=> L-Kynurenine. Reaction R01959. No gene is listed for this step.
(3) L-Kynurenine <=> 3-Hydroxy-L-kynurenine. Reaction R01960. No gene is listed for this step.
(4) 3-Hydroxy-L-kynurenine <=> 3-Hydroxyanthranilate. 3-Hydroxy-L-kynurenine + H2O <=> 3-Hydroxyanthranilate + L-Alanine (R02668, EC 3.7.1.3). Catalysed by kynureninase: kynU (P9875_11060).
(5) 3-Hydroxyanthranilate <=> 2-Amino-3-carboxymuconate semialdehyde. Reaction R02665. No gene is listed for this step.
(6) 2-Amino-3-carboxymuconate semialdehyde <=> Quinolinate. Quinolinate + H2O <=> 2-Amino-3-carboxymuconate semialdehyde (R04293). Non-enzymatic.
(7) Quinolinate <=> Nicotinate D-ribonucleotide. Reaction R03348 (nadC), as in step 3 of module M00115.
(8) Nicotinate D-ribonucleotide <=> Deamino-NAD+. Reaction R03005 (nadD, P9875_12140, P9875_01400), as in step 4 of module M00115.
(9) Deamino-NAD+ <=> NAD+. Reaction R00257 (P9875_01405, P9875_10640), as in step 5 of module M00115.

## Ornithine biosynthesis, glutamate => ornithine (module M00028, partly present)
(1) L-Glutamate <=> N-Acetyl-L-glutamate. Acetyl-CoA + L-Glutamate <=> CoA + N-Acetyl-L-glutamate (R00259, EC 2.3.1.1). Catalysed by glutamate N-acetyltransferase / amino-acid N-acetyltransferase: argJ (P9875_05835); amino-acid N-acetyltransferase: argA (P9875_23390).
(2) N-Acetyl-L-glutamate <=> N-Acetyl-L-glutamate 5-phosphate. ATP + N-Acetyl-L-glutamate <=> ADP + N-Acetyl-L-glutamate 5-phosphate (R02649, EC 2.7.2.8). Catalysed by acetylglutamate kinase: argB (P9875_01835).
(3) N-Acetyl-L-glutamate 5-phosphate <=> N-Acetyl-L-glutamate 5-semialdehyde. N-Acetyl-L-glutamate 5-semialdehyde + Orthophosphate + NADP+ <=> N-Acetyl-L-glutamate 5-phosphate + NADPH + H+ (R03443, EC 1.2.1.38). Catalysed by N-acetyl-gamma-glutamyl-phosphate reductase: argC (P9875_04995).
(4) N-Acetyl-L-glutamate 5-semialdehyde <=> N-Acetylornithine. Reaction R02283. No gene is listed for this step.
(5) N-Acetylornithine <=> L-Ornithine. N-Acetylornithine + L-Glutamate <=> L-Ornithine + N-Acetyl-L-glutamate (R02282, EC 2.3.1.35). Catalysed by glutamate N-acetyltransferase / amino-acid N-acetyltransferase: argJ.

## ADP-LDmanHep biosynthesis, sedoheptulose-7P => ADP-LDmanHep (module M00064, partly present)
(1) Sedoheptulose 7-phosphate <=> D-glycero-beta-D-manno-Heptose 7-phosphate (R05645, EC 5.3.1.28). Catalysed by D-sedoheptulose 7-phosphate isomerase: P9875_01060.
(2) D-glycero-beta-D-manno-Heptose 7-phosphate <=> D-glycero-beta-D-manno-Heptose 1,7-bisphosphate. ATP + D-glycero-beta-D-manno-Heptose 7-phosphate <=> ADP + D-glycero-beta-D-manno-Heptose 1,7-bisphosphate (R05646, EC 2.7.1.167). Catalysed by D-glycero-beta-D-manno-heptose-7-phosphate kinase: rfaE1 (P9875_08155).
(3) D-glycero-beta-D-manno-Heptose 1,7-bisphosphate <=> D-glycero-beta-D-manno-Heptose 1-phosphate. D-glycero-beta-D-manno-Heptose 1,7-bisphosphate + H2O <=> D-glycero-beta-D-manno-Heptose 1-phosphate + Orthophosphate (R05647, EC 3.1.3.82). Catalysed by D-glycero-D-manno-heptose 1,7-bisphosphate phosphatase: gmhB (P9875_25925).
(4) D-glycero-beta-D-manno-Heptose 1-phosphate <=> ADP-D-glycero-beta-D-manno-heptose. ATP + D-glycero-beta-D-manno-Heptose 1-phosphate <=> Diphosphate + ADP-D-glycero-beta-D-manno-heptose (R05644, EC 2.7.7.70). Catalysed by D-glycero-beta-D-manno-heptose 1-phosphate adenylyltransferase: rfaE2 (P9875_05395).
(5) ADP-D-glycero-beta-D-manno-heptose <=> ADP-L-glycero-beta-D-manno-heptose. Reaction R05176. No gene is listed for this step.

## Pantothenate biosynthesis, valine/L-aspartate => pantothenate (module M00119, partly present)
(1) L-Valine <=> 3-Methyl-2-oxobutanoic acid. Reaction R01214 (P9875_12955), as in step 5 of module M00019.
(2) 3-Methyl-2-oxobutanoic acid <=> 2-Dehydropantoate. 5,10-Methylenetetrahydrofolate + 3-Methyl-2-oxobutanoic acid + H2O <=> Tetrahydrofolate + 2-Dehydropantoate (R01226, EC 2.1.2.11). Catalysed by 3-methyl-2-oxobutanoate hydroxymethyltransferase: panB (P9875_27440).
(3) 2-Dehydropantoate <=> (R)-Pantoate. Reaction R02472. No gene is listed for this step.
(4) New starting compound: L-Aspartate <=> beta-Alanine. L-Aspartate <=> beta-Alanine + CO2 (R00489, EC 4.1.1.11). Catalysed by aspartate 1-decarboxylase: P9875_13745.
(5) (R)-Pantoate + beta-Alanine <=> Pantothenate. ATP + (R)-Pantoate + beta-Alanine <=> AMP + Diphosphate + Pantothenate (R02473, EC 6.3.2.1). Catalysed by pantoate--beta-alanine ligase: panC (P9875_11145).

## Assimilatory sulfate reduction, sulfate => H2S (module M00176, partly present)
(1) Sulfate <=> Adenylyl sulfate. ATP + Sulfate <=> Diphosphate + Adenylyl sulfate (R00529, EC 2.7.7.4). Catalysed by sulfate adenylyltransferase subunit 1: P9875_08925.
(2) Adenylyl sulfate <=> 3'-Phosphoadenylyl sulfate. ATP + Adenylyl sulfate <=> ADP + 3'-Phosphoadenylyl sulfate (R00509, EC 2.7.1.25). Catalysed by adenylylsulfate kinase: cysC (P9875_19985).
(3) 3'-Phosphoadenylyl sulfate <=> Sulfite. Thioredoxin + 3'-Phosphoadenylyl sulfate <=> Thioredoxin disulfide + Sulfite + Adenosine 3',5'-bisphosphate (R02021, EC 1.8.4.8). Catalysed by phosphoadenosine phosphosulfate reductase: P9875_08935.
(4) Sulfite <=> Hydrogen sulfide. Hydrogen sulfide + 3 NADP+ + 3 H2O <=> Sulfite + 3 NADPH + 3 H+ (R00858, EC 1.8.1.2). Catalysed by sulfite reductase (NADPH) flavoprotein alpha-component: P9875_12950, P9875_22885; sulfite reductase (NADPH) hemoprotein beta-component: P9875_08945.

## Semi-phosphorylative Entner-Doudoroff pathway, gluconate => glycerate-3P (module M00308, partly present)
(1) D-Gluconic acid <=> 2-Dehydro-3-deoxy-D-gluconate. Reaction R01538. No gene is listed for this step.
(2) 2-Dehydro-3-deoxy-D-gluconate <=> 2-Dehydro-3-deoxy-6-phospho-D-gluconate. ATP + 2-Dehydro-3-deoxy-D-gluconate <=> ADP + 2-Dehydro-3-deoxy-6-phospho-D-gluconate (R01541, EC 2.7.1.45). Catalysed by 2-dehydro-3-deoxygluconokinase: P9875_18335.
(3) 2-Dehydro-3-deoxy-6-phospho-D-gluconate <=> D-Glyceraldehyde 3-phosphate + Pyruvate (R05605, EC 4.1.2.14). Catalysed by 2-dehydro-3-deoxyphosphogluconate aldolase / (4S)-4-hydroxy-2-oxoglutarate aldolase: P9875_01775, eda (P9875_23535).
(4) D-Glyceraldehyde 3-phosphate <=> 3-Phospho-D-glyceroyl phosphate. Reaction R01061 (gap), as in step 6 of module M00001.
(5) 3-Phospho-D-glyceroyl phosphate <=> 3-Phospho-D-glycerate. Reaction R01512 (P9875_27280), as in step 7 of module M00001.

## CDP-Tyv biosynthesis, Glc-1P => CDP-Par => CDP-Tyv (module M01029, partly present)
(1) D-Glucose 1-phosphate <=> CDP-glucose. CTP + D-Glucose 1-phosphate <=> Diphosphate + CDP-glucose (R00956, EC 2.7.7.33). Catalysed by glucose-1-phosphate cytidylyltransferase: rfbF (P9875_25250), rfbF (P9875_27785).
(2) CDP-glucose <=> CDP-4-dehydro-6-deoxy-D-glucose. CDP-glucose <=> CDP-4-dehydro-6-deoxy-D-glucose + H2O (R02426, EC 4.2.1.45). Catalysed by CDP-glucose 4,6-dehydratase: rfbG (P9875_25255), rfbG (P9875_27780).
(3) CDP-4-dehydro-6-deoxy-D-glucose <=> CDP-4-dehydro-3,6-dideoxy-D-glucose. CDP-4-dehydro-3,6-dideoxy-D-glucose + NAD+ + H2O <=> CDP-4-dehydro-6-deoxy-D-glucose + NADH + H+ (R03391, EC 1.17.1.1). Catalysed by CDP-4-dehydro-6-deoxyglucose reductase, E3: P9875_07180; CDP-4-dehydro-6-deoxyglucose reductase, E1: rfbH (P9875_25260), rfbH (P9875_27775). Alternatively: CDP-4-dehydro-3,6-dideoxy-D-glucose + NADP+ + H2O <=> CDP-4-dehydro-6-deoxy-D-glucose + NADPH + H+ (R03392, EC 1.17.1.1). Catalysed by CDP-4-dehydro-6-deoxyglucose reductase, E3: P9875_07180; CDP-4-dehydro-6-deoxyglucose reductase, E1: rfbH.
(4) CDP-4-dehydro-3,6-dideoxy-D-glucose <=> CDP-3,6-dideoxy-D-glucose. Reaction R04265. No gene is listed for this step.
(5) CDP-3,6-dideoxy-D-glucose <=> CDP-3,6-dideoxy-D-mannose. Reaction R04266. No gene is listed for this step.

## Polyamine biosynthesis, arginine => agmatine => putrescine => spermidine (module M00133, partly present)
(1) L-Arginine <=> Agmatine. L-Arginine <=> Agmatine + CO2 (R00566, EC 4.1.1.19). Catalysed by arginine decarboxylase: P9875_18035.
(2) Agmatine <=> Putrescine. Reaction R01157. No gene is listed for this step.
(3) New starting compound: S-Adenosyl-L-methionine <=> S-Adenosylmethioninamine. S-Adenosyl-L-methionine + H+ <=> S-Adenosylmethioninamine + CO2 (R00178, EC 4.1.1.50). Catalysed by S-adenosylmethionine decarboxylase: speD (P9875_01670).
(4) S-Adenosylmethioninamine + Putrescine <=> Spermidine. S-Adenosylmethioninamine + Putrescine <=> 5'-Methylthioadenosine + Spermidine (R01920, EC 2.5.1.16). Catalysed by spermidine synthase: P9875_01695, P9875_12690.

## C1-unit interconversion, prokaryotes (module M00140, partly present)
(1) Tetrahydrofolate <=> 5,10-Methylenetetrahydrofolate. Reaction R00945 (glyA), as in step 1 of module M00346.
(2) 5,10-Methylenetetrahydrofolate <=> 5,10-Methenyltetrahydrofolate. 5,10-Methylenetetrahydrofolate + NADP+ <=> 5,10-Methenyltetrahydrofolate + NADPH (R01220, EC 1.5.1.5). Catalysed by methylenetetrahydrofolate dehydrogenase (NADP+) / methenyltetrahydrofolate cyclohydrolase: folD (P9875_24570).
(3) 5,10-Methenyltetrahydrofolate <=> 10-Formyltetrahydrofolate. 5,10-Methenyltetrahydrofolate + H2O <=> 10-Formyltetrahydrofolate + H+ (R01655, EC 3.5.4.9). Catalysed by methylenetetrahydrofolate dehydrogenase (NADP+) / methenyltetrahydrofolate cyclohydrolase: folD.
(4) 10-Formyltetrahydrofolate <=> Tetrahydrofolate. Reaction R00943. No gene is listed for this step.

## Isoleucine biosynthesis, pyruvate => 2-oxobutanoate (module M00535, partly present)
(1) Pyruvate <=> (R)-2-Methylmalate. Reaction R07399. No gene is listed for this step.
(2) (R)-2-Methylmalate <=> 2-Methylmaleate. (R)-2-Methylmalate <=> 2-Methylmaleate + H2O (R03896, EC 4.2.1.35). Catalysed by 3-isopropylmalate/(R)-2-methylmalate dehydratase large subunit: leuC; 3-isopropylmalate/(R)-2-methylmalate dehydratase small subunit: leuD.
(3) 2-Methylmaleate <=> D-erythro-3-Methylmalate. 2-Methylmaleate + H2O <=> D-erythro-3-Methylmalate (R03898, EC 4.2.1.35). Catalysed by 3-isopropylmalate/(R)-2-methylmalate dehydratase large subunit: leuC; 3-isopropylmalate/(R)-2-methylmalate dehydratase small subunit: leuD.
(4) D-erythro-3-Methylmalate <=> 2-Oxobutanoate. 2-Oxobutanoate + CO2 + NADH + H+ <=> D-erythro-3-Methylmalate + NAD+ (R00994, EC 1.1.1.85). Catalysed by 3-isopropylmalate dehydrogenase: leuB.

## Und-P-alpha-L-Ara4N biosynthesis, UDP-Glc => UDP-L-Ara4FN => Und-P-alpha-L-Ara4N (module M00761, partly present)
(1) UDP-glucose <=> UDP-glucuronate. UDP-glucose + H2O + 2 NAD+ <=> UDP-glucuronate + 2 NADH + 2 H+ (R00286, EC 1.1.1.22). Catalysed by UDPglucose 6-dehydrogenase: P9875_08150.
(2) UDP-glucuronate <=> UDP-L-Ara4O. Reaction R07658. No gene is listed for this step.
(3) UDP-L-Ara4O <=> UDP-L-Ara4N. Reaction R07659. No gene is listed for this step.
(4) UDP-L-Ara4N <=> UDP-L-Ara4FN. Reaction R07660. No gene is listed for this step.
(5) UDP-L-Ara4FN <=> Undecaprenyl phosphate alpha-L-Ara4FN. UDP-L-Ara4FN + di-trans,poly-cis-Undecaprenyl phosphate <=> Undecaprenyl phosphate alpha-L-Ara4FN + UDP (R07661, EC 2.4.2.53). Catalysed by undecaprenyl-phosphate 4-deoxy-4-formamido-L-arabinose transferase: P9875_22600.
(6) Undecaprenyl phosphate alpha-L-Ara4FN <=> Undecaprenyl phosphate alpha-L-Ara4N. Undecaprenyl phosphate alpha-L-Ara4FN + H2O <=> Undecaprenyl phosphate alpha-L-Ara4N + Formate (R07662, EC 3.5.1.-). Catalysed by undecaprenyl phosphate-alpha-L-ara4FN deformylase: P9875_22615.

## Catechol ortho-cleavage, catechol => 3-oxoadipate (module M00568, partly present)
(1) Catechol <=> cis,cis-Muconate. Reaction R00817. No gene is listed for this step.
(2) cis,cis-Muconate <=> (S)-5-Oxo-2,5-dihydrofuran-2-acetate (R06989, EC 5.5.1.1). Catalysed by muconate cycloisomerase: P9875_06335.
(3) (S)-5-Oxo-2,5-dihydrofuran-2-acetate <=> 2-Oxo-2,3-dihydrofuran-5-acetate (R06990, EC 5.3.3.4). Catalysed by muconolactone D-isomerase: catC (P9875_06340).
(4) 2-Oxo-2,3-dihydrofuran-5-acetate <=> 3-Oxoadipate. 2-Oxo-2,3-dihydrofuran-5-acetate + H2O <=> 3-Oxoadipate (R02991, EC 3.1.1.24). Catalysed by 3-oxoadipate enol-lactonase: pcaD (P9875_06345), P9875_06940.

## Violacein biosynthesis, tryptophan => violacein (module M00808, partly present)
(1) L-Tryptophan <=> IPA imine. L-Tryptophan + Oxygen <=> IPA imine + Hydrogen peroxide (R11119, EC 1.4.3.-). Catalysed by tryptophan oxidase VioA: P9875_17630.
(2) IPA imine <=> Protodeoxyviolaceinic acid. 2 IPA imine <=> Protodeoxyviolaceinic acid (R11131). Catalysed by violacein biosynthesis protein VioB: vioB (P9875_17635); violacein biosynthesis protein VioE: vioE (P9875_17650).
(3) Protodeoxyviolaceinic acid <=> Protoviolaceinic acid. Reaction R11134. No gene is listed for this step.
(4) Protoviolaceinic acid <=> Violaceinic acid. Protoviolaceinic acid + Oxygen + NADPH + H+ <=> Violaceinic acid + NADP+ + H2O (R11135, EC 1.14.13.224). Catalysed by violacein synthase: P9875_17640.
(5) Violaceinic acid <=> Violacein. Violaceinic acid + Oxygen <=> Violacein + CO2 + H2O (R11136). Non-enzymatic.

## Thiamine salvage pathway, HMP/HET => TMP (module M00899, partly present)
(1) 5-(2-Hydroxyethyl)-4-methylthiazole <=> 4-Methyl-5-(2-phosphooxyethyl)thiazole. Reaction R04448. No gene is listed for this step.
(2) New starting compound: 4-Amino-5-hydroxymethyl-2-methylpyrimidine <=> 4-Amino-2-methyl-5-(phosphooxymethyl)pyrimidine. ATP + 4-Amino-5-hydroxymethyl-2-methylpyrimidine <=> ADP + 4-Amino-2-methyl-5-(phosphooxymethyl)pyrimidine (R03471, EC 2.7.1.49). Catalysed by hydroxymethylpyrimidine/phosphomethylpyrimidine kinase: P9875_05145, P9875_26070.
(3) 4-Amino-2-methyl-5-(phosphooxymethyl)pyrimidine <=> 4-Amino-5-hydroxymethyl-2-methylpyrimidine diphosphate. Reaction R04509 (P9875_05145, P9875_26070), as in step 7 of module M00127.
(4) 4-Amino-5-hydroxymethyl-2-methylpyrimidine diphosphate + 4-Methyl-5-(2-phosphooxyethyl)thiazole <=> Thiamin monophosphate. 4-Amino-5-hydroxymethyl-2-methylpyrimidine diphosphate + 4-Methyl-5-(2-phosphooxyethyl)thiazole <=> Diphosphate + Thiamin monophosphate (R03223, EC 2.5.1.3). Catalysed by thiamine-phosphate pyrophosphorylase: thiE.

## C10-C20 isoprenoid biosynthesis, bacteria (module M00364, partly present)
(1) Dimethylallyl diphosphate + Isopentenyl diphosphate <=> Geranyl diphosphate. Dimethylallyl diphosphate + Isopentenyl diphosphate <=> Diphosphate + Geranyl diphosphate (R01658, EC 2.5.1.1). Catalysed by farnesyl diphosphate synthase: P9875_05240.
(2) Geranyl diphosphate + Isopentenyl diphosphate <=> trans,trans-Farnesyl diphosphate. Geranyl diphosphate + Isopentenyl diphosphate <=> Diphosphate + trans,trans-Farnesyl diphosphate (R02003, EC 2.5.1.10). Catalysed by farnesyl diphosphate synthase: P9875_05240.
(3) trans,trans-Farnesyl diphosphate + Isopentenyl diphosphate <=> Geranylgeranyl diphosphate. Reaction R02061. No gene is listed for this step.

## Acylglycerol degradation (module M00098, partly present)
(1) Triacylglycerol <=> 1,2-Diacyl-sn-glycerol. Triacylglycerol + H2O <=> 1,2-Diacyl-sn-glycerol + Fatty acid (R02250, EC 3.1.1.3). Catalysed by triacylglycerol lipase: P9875_18430.
(2) 1,2-Diacyl-sn-glycerol <=> 1-Acylglycerol. 1,2-Diacyl-sn-glycerol + H2O <=> 1-Acylglycerol + Fatty acid (R02687, EC 3.1.1.3). Catalysed by triacylglycerol lipase: P9875_18430.
(3) 1-Acylglycerol <=> Glycerol. Reaction R01351. No gene is listed for this step.

## GDP-DDmanHep biosynthesis, sedoheptulose-7P => GDP-DDmanHep (module M01028, partly present)
(1) Sedoheptulose 7-phosphate <=> D-glycero-alpha-D-manno-Heptose 7-phosphate (R09769, EC 5.3.1.28). Catalysed by D-sedoheptulose 7-phosphate isomerase: P9875_01060.
(2) D-glycero-alpha-D-manno-Heptose 7-phosphate <=> D-glycero-alpha-D-manno-Heptose 1,7-bisphosphate. Reaction R09770. No gene is listed for this step.
(3) D-glycero-alpha-D-manno-Heptose 1,7-bisphosphate <=> D-glycero-alpha-D-manno-Heptose 1-phosphate. D-glycero-alpha-D-manno-Heptose 1,7-bisphosphate + H2O <=> D-glycero-alpha-D-manno-Heptose 1-phosphate + Orthophosphate (R09771, EC 3.1.3.83). Catalysed by D-glycero-D-manno-heptose 1,7-bisphosphate phosphatase: gmhB.
(4) D-glycero-alpha-D-manno-Heptose 1-phosphate <=> GDP-D-glycero-alpha-D-manno-heptose. Reaction R09772. No gene is listed for this step.

## Dimethylsulfoniopropionate (DMSP) degradation, demethylation pathway, DMSP => methanethiol (module M00990, partly present)
(1) S,S-Dimethyl-beta-propiothetin <=> 3-(Methylthio)propanoate. Reaction R10333. No gene is listed for this step.
(2) 3-(Methylthio)propanoate <=> 3-(Methylthio)propanoyl-CoA. ATP + 3-(Methylthio)propanoate + CoA <=> AMP + Diphosphate + 3-(Methylthio)propanoyl-CoA (R10820, EC 6.2.1.44). Catalysed by 3-(methylthio)propionyl---CoA ligase: P9875_12970, P9875_16665.
(3) 3-(Methylthio)propanoyl-CoA <=> 3-(Methylthio)acryloyl-CoA. 3-(Methylthio)propanoyl-CoA + Acceptor <=> 3-(Methylthio)acryloyl-CoA + Reduced acceptor (R11130, EC 1.3.99.41). Catalysed by 3-(methylsulfanyl)propanoyl-CoA dehydrogenase: P9875_03805, P9875_07305.
(4) 3-(Methylthio)acryloyl-CoA <=> Methanethiol + Acetaldehyde. Reaction R10936. No gene is listed for this step.

## Further reactions
  2-Hydroxymuconate <=> gamma-Oxalocrotonate (R03966, EC 5.3.2.6). Catalysed by 4-oxalocrotonate tautomerase: P9875_04880.
  2-Hydroxy-5-methyl-cis,cis-muconate <=> 2-Oxo-5-methyl-cis-muconate (R05389, EC 5.3.2.6). Catalysed by 4-oxalocrotonate tautomerase: P9875_04880.
  3-Oxo-OPC8-CoA <=> OPC6-CoA. OPC6-CoA + Acetyl-CoA <=> CoA + 3-Oxo-OPC8-CoA (R07891, EC 2.3.1.16). Catalysed by acetyl-CoA acyltransferase: P9875_16605, P9875_03820.
  3-Oxo-OPC6-CoA <=> OPC4-CoA. OPC4-CoA + Acetyl-CoA <=> CoA + 3-Oxo-OPC6-CoA (R07895, EC 2.3.1.16). Catalysed by acetyl-CoA acyltransferase: P9875_16605, P9875_03820.
  3-Oxo-OPC4-CoA <=> (+)-7-Isojasmonic acid CoA. (+)-7-Isojasmonic acid CoA + Acetyl-CoA <=> CoA + 3-Oxo-OPC4-CoA (R07899, EC 2.3.1.16). Catalysed by acetyl-CoA acyltransferase: P9875_16605, P9875_03820.
  Acetoacetyl-CoA <=> (R)-3-Hydroxybutanoyl-CoA. (R)-3-Hydroxybutanoyl-CoA + NADP+ <=> Acetoacetyl-CoA + NADPH + H+ (R01977, EC 1.1.1.36). Catalysed by acetoacetyl-CoA reductase: phbB (P9875_02105), phbB (P9875_10315).
  2-Oxoglutarate <=> L-Glutamate. L-Glutamate + NADP+ + H2O <=> 2-Oxoglutarate + Ammonia + NADPH + H+ (R00248, EC 1.4.1.13, 1.4.1.3, 1.4.1.4). Catalysed by glutamate dehydrogenase (NAD(P)+): P9875_27680; glutamate dehydrogenase (NADP+): gdhA (P9875_04335); glutamate synthase (NADPH) large chain: P9875_00655; glutamate synthase (NADPH) small chain: P9875_00650.
  D-Erythrose 4-phosphate + Glycerone phosphate <=> Sedoheptulose 1,7-bisphosphate. Sedoheptulose 1,7-bisphosphate <=> Glycerone phosphate + D-Erythrose 4-phosphate (R01829, EC 4.1.2.13). Catalysed by fructose-bisphosphate aldolase, class II: fba.
  5'-Methylthioadenosine <=> 5-Methylthio-D-ribose. 5'-Methylthioadenosine + H2O <=> Adenine + 5-Methylthio-D-ribose (R01401, EC 3.2.2.9). Catalysed by adenosylhomocysteine nucleosidase: P9875_01535.
  5'-Methylthioadenosine <=> S-Methyl-5-thio-D-ribose 1-phosphate. 5'-Methylthioadenosine + Orthophosphate <=> Adenine + S-Methyl-5-thio-D-ribose 1-phosphate (R01402, EC 2.4.2.28). Catalysed by purine-nucleoside/S-methyl-5'-thioadenosine phosphorylase / adenosine deaminase: pgeF.
  4-Methylthio-2-oxobutanoic acid <=> L-Methionine. 4-Methylthio-2-oxobutanoic acid + L-Glutamate <=> L-Methionine + 2-Oxoglutarate (R07396, EC 2.6.1.57). Catalysed by aromatic-amino-acid transaminase: P9875_21835.
  Uroporphyrinogen III <=> Precorrin 2. 2 S-Adenosyl-L-methionine + Uroporphyrinogen III <=> 2 S-Adenosyl-L-homocysteine + Precorrin 2 (R03194, EC 2.1.1.107). Catalysed by uroporphyrin-III C-methyltransferase: cobA (P9875_08920), cobA (P9875_13250); uroporphyrin-III C-methyltransferase: P9875_10615.
  Sirohydrochlorin <=> Cobalt-sirohydrochlorin. Sirohydrochlorin + Cobalt ion <=> Cobalt-sirohydrochlorin + 2 H+ (R05807, EC 4.99.1.3). Catalysed by sirohydrochlorin cobaltochelatase: P9875_08905.
  Geranylgeranyl diphosphate <=> Prephytoene diphosphate. 2 Geranylgeranyl diphosphate <=> Diphosphate + Prephytoene diphosphate (R02065, EC 2.5.1.32). Catalysed by 15-cis-phytoene synthase: hpnD (P9875_15040).
  Prephytoene diphosphate <=> 15-cis-Phytoene. Prephytoene diphosphate <=> Diphosphate + 15-cis-Phytoene (R04218, EC 2.5.1.32). Catalysed by 15-cis-phytoene synthase: hpnD.
  trans-Anhydromevalonate 5-phosphate <=> Isopentenyl phosphate. trans-Anhydromevalonate 5-phosphate <=> Isopentenyl phosphate + CO2 (R12895, EC 4.1.1.126). Catalysed by flavin prenyltransferase: P9875_00755.
  5-Oxopentanoate <=> Glutarate. 5-Oxopentanoate + NAD+ + H2O <=> Glutarate + NADH + H+ (R02401, EC 1.2.1.20). Catalysed by succinate-semialdehyde dehydrogenase / glutarate-semialdehyde dehydrogenase: gabD (P9875_01790), P9875_18860.
  Glutarate <=> Glutaryl-CoA. Glutarate + Succinyl-CoA <=> Glutaryl-CoA + Succinate (R13035, EC 2.8.3.-). Catalysed by glutaryl-CoA transferase: P9875_27885.
  Glutaryl-CoA <=> Crotonoyl-CoA. Glutaryl-CoA + Electron-transferring flavoprotein <=> Crotonoyl-CoA + Reduced electron-transferring flavoprotein + CO2 (R02488, EC 1.3.8.6). Catalysed by glutaryl-CoA dehydrogenase: P9875_27880.
  1,4-Dihydroxy-2-naphthoyl-CoA <=> 1,4-Dihydroxy-2-naphthoate. 1,4-Dihydroxy-2-naphthoyl-CoA + H2O <=> 1,4-Dihydroxy-2-naphthoate + CoA (R07262, EC 3.1.2.28). Catalysed by 1,4-dihydroxy-2-naphthoyl-CoA hydrolase: P9875_15415.
  L-2-Aminoadipate <=> 2-Oxoadipate. L-2-Aminoadipate + 2-Oxoglutarate <=> 2-Oxoadipate + L-Glutamate (R01939, EC 2.6.1.39). Catalysed by 2-aminoadipate transaminase: P9875_10970.
  Hydrogenobyrinate a,c diamide <=> Cob(II)yrinate a,c diamide. Hydrogenobyrinate a,c diamide + Cobalt ion + ATP + H2O <=> Cob(II)yrinate a,c diamide + Orthophosphate + ADP + H+ (R05227, EC 6.6.1.2). Catalysed by cobaltochelatase CobS: P9875_10785; cobaltochelatase CobT: P9875_10780.
  2-Phosphoglycolate <=> Glycolate. 2-Phosphoglycolate + H2O <=> Glycolate + Orthophosphate (R01334, EC 3.1.3.18). Catalysed by phosphoglycolate phosphatase: P9875_04525, P9875_24025.
  Glycolate + Oxygen <=> Glyoxylate + Hydrogen peroxide (R00475, EC 1.1.3.15). Catalysed by glycolate dehydrogenase FAD-linked subunit: P9875_05305; glycolate dehydrogenase FAD-binding subunit: glcE (P9875_05310); glycolate dehydrogenase iron-sulfur subunit: glcF (P9875_05315).
  Glyoxylate + L-Glutamate <=> 2-Oxoglutarate + Glycine. Glycine + 2-Oxoglutarate <=> Glyoxylate + L-Glutamate (R00372, EC 2.6.1.-). Catalysed by 2-aminoadipate transaminase: P9875_10970.
  Glyoxylate <=> Glycine. L-Alanine + Glyoxylate <=> Pyruvate + Glycine (R00369, EC 2.6.1.-). Catalysed by 2-aminoadipate transaminase: P9875_10970.
  Hydroxypyruvate <=> D-Glycerate. D-Glycerate + NADP+ <=> Hydroxypyruvate + NADPH + H+ (R01392, EC 1.1.1.79, 1.1.1.81). Catalysed by glyoxylate/hydroxypyruvate/2-ketogluconate reductase: P9875_18330; glyoxylate/hydroxypyruvate reductase: P9875_01015.
  Uridine <=> alpha-D-Ribose 1-phosphate. Uridine + Orthophosphate <=> Uracil + alpha-D-Ribose 1-phosphate (R01876, EC 2.4.2.2). Catalysed by purine/pyrimidine-nucleoside phosphorylase: P9875_09030.
  Demethylmenaquinol <=> Menaquinol. Demethylmenaquinol + S-Adenosyl-L-methionine <=> Menaquinol + S-Adenosyl-L-homocysteine (R09736, EC 2.1.1.163). Catalysed by demethylmenaquinone methyltransferase / 2-methoxy-6-polyprenyl-1,4-benzoquinol methylase: ubiE.
  Xylitol <=> D-Xylulose. Xylitol + NAD+ <=> D-Xylulose + NADH + H+ (R01896, EC 1.1.1.9). Catalysed by D-xylulose reductase: P9875_24765.
  D-Xylulose <=> D-Xylulose 5-phosphate. ATP + D-Xylulose <=> ADP + D-Xylulose 5-phosphate (R01639, EC 2.7.1.17). Catalysed by xylulokinase: xylB (P9875_16555), xylB (P9875_24750).
  trans-3-Hydroxycinnamate <=> trans-2,3-Dihydroxycinnamate. trans-3-Hydroxycinnamate + Oxygen + NADH + H+ <=> trans-2,3-Dihydroxycinnamate + H2O + NAD+ (R06787, EC 1.14.13.127). Catalysed by 3-(3-hydroxy-phenyl)propionate hydroxylase: P9875_17165.
  Coproporphyrin III <=> Fe-coproporphyrin III. Fe-coproporphyrin III + 2 H+ <=> Coproporphyrin III + Fe2+ (R11329, EC 4.99.1.9). Catalysed by protoporphyrin/coproporphyrin ferrochelatase: hemH.
  L-Galactose <=> L-Galactono-1,4-lactone. L-Galactose + NAD+ <=> L-Galactono-1,4-lactone + NADH + H+ (R07675, EC 1.1.1.122). Catalysed by D-threo-aldose 1-dehydrogenase: P9875_07700, P9875_14850.
  Pyruvate <=> L-Alanine. L-Alanine + 2-Oxoglutarate <=> Pyruvate + L-Glutamate (R00258, EC 2.6.1.2). Catalysed by alanine-synthesizing transaminase: P9875_22575.
  Anthraniloyl-CoA <=> 2-Methylquinolin-4-ol. Anthraniloyl-CoA + 2 Malonyl-CoA <=> 2-Methylquinolin-4-ol + 3 CO2 + 3 CoA (R12049, EC 2.3.1.-). Catalysed by acyl carrier protein: P9875_15195, acpP (P9875_20490), P9875_22505, P9875_22510.
  Indoleglycerol phosphate <=> Indole. Indoleglycerol phosphate <=> Indole + D-Glyceraldehyde 3-phosphate (R02340, EC 4.2.1.20). Catalysed by tryptophan synthase alpha chain: trpA; tryptophan synthase beta chain: trpB.
  Acetate <=> Acetyl-CoA. ATP + Acetate + CoA <=> AMP + Diphosphate + Acetyl-CoA (R00235, EC 6.2.1.1). Catalysed by acetyl-CoA synthetase: acs (P9875_06850).
  5,10-Methylenetetrahydrofolate <=> 5-Methyltetrahydrofolate. 5-Methyltetrahydrofolate + NAD+ <=> 5,10-Methylenetetrahydrofolate + NADH + H+ (R07168, EC 1.5.1.54). Catalysed by methylenetetrahydrofolate reductase (NADH): P9875_01465, metF (P9875_02765).
  2-Dehydro-3-deoxy-D-galactonate <=> 2-Dehydro-3-deoxy-6-phospho-D-galactonate. ATP + 2-Dehydro-3-deoxy-D-galactonate <=> ADP + 2-Dehydro-3-deoxy-6-phospho-D-galactonate (R03387, EC 2.7.1.58). Catalysed by 2-dehydro-3-deoxygalactonokinase: P9875_01760.
  Thiamin monophosphate <=> Thiamine. Thiamin monophosphate + H2O <=> Thiamine + Orthophosphate (R02135, EC 3.1.3.1, 3.1.3.100). Catalysed by alkaline phosphatase: P9875_04920, P9875_04925; ribosome biogenesis GTPase / thiamine phosphate phosphatase: rsgA (P9875_01660), rsgA (P9875_09090).
  2-trans,6-trans-Farnesal <=> Farnesoic acid. 2-trans,6-trans-Farnesal + NAD+ + H2O <=> Farnesoic acid + NADH + H+ (R08146, EC 1.2.1.3). Catalysed by aldehyde dehydrogenase (NAD+): P9875_06185.
  5-Hydroxyisourate <=> 5-Hydroxy-2-oxo-4-ureido-2,5-dihydro-1H-imidazole-5-carboxylate. 5-Hydroxyisourate + H2O <=> 5-Hydroxy-2-oxo-4-ureido-2,5-dihydro-1H-imidazole-5-carboxylate (R06601, EC 3.5.2.17). Catalysed by 5-hydroxyisourate hydrolase: uraH (P9875_00135), uraH (P9875_06070).
  (S)-Allantoin <=> Allantoate. (S)-Allantoin + H2O <=> Allantoate (R02425, EC 3.5.2.5). Catalysed by allantoinase: puuE (P9875_06075).
  L-Threonine <=> 2-Oxobutanoate. L-Threonine <=> 2-Oxobutanoate + Ammonia (R00996, EC 4.3.1.19). Catalysed by threonine dehydratase: ilvA (P9875_03695); L-serine/L-threonine ammonia-lyase: P9875_19975.
  S-Adenosyl-L-homocysteine <=> S-Ribosyl-L-homocysteine. S-Adenosyl-L-homocysteine + H2O <=> S-Ribosyl-L-homocysteine + Adenine (R00194, EC 3.2.2.9). Catalysed by adenosylhomocysteine nucleosidase: P9875_01535.
  L-Cystathionine <=> L-Cysteine. L-Cystathionine + H2O <=> L-Cysteine + Ammonia + 2-Oxobutanoate (R01001, EC 4.4.1.1). Catalysed by cystathionine gamma-lyase: P9875_18965.
  7,8-Dihydroneopterin 3'-triphosphate <=> 6-Pyruvoyltetrahydropterin. 7,8-Dihydroneopterin 3'-triphosphate <=> 6-Pyruvoyltetrahydropterin + Triphosphate (R04286, EC 4.2.3.12). Catalysed by 6-pyruvoyltetrahydropterin/6-carboxytetrahydropterin synthase: queD.
  Ammonia <=> L-Glutamine. ATP + L-Glutamate + Ammonia <=> ADP + Orthophosphate + L-Glutamine (R00253, EC 6.3.1.2). Catalysed by glutamine synthetase: P9875_27480.
  (2R)-3-Sulfolactate <=> 3-Sulfopyruvate. (2R)-3-Sulfolactate + NAD+ <=> 3-Sulfopyruvate + NADH + H+ (R07136, EC 1.1.1.37). Catalysed by malate dehydrogenase: P9875_22150.
  Propanoyl-CoA <=> Propenoyl-CoA. Electron-transferring flavoprotein + Propanoyl-CoA <=> Reduced electron-transferring flavoprotein + Propenoyl-CoA (R04432, EC 1.3.8.1). Catalysed by butyryl-CoA dehydrogenase: P9875_00800.
  3-Oxopropanoate <=> Acetyl-CoA. 3-Oxopropanoate + CoA + NAD+ <=> Acetyl-CoA + CO2 + NADH + H+ (R00705, EC 1.2.1.18, 1.2.1.27). Catalysed by malonate-semialdehyde dehydrogenase (acetylating) / methylmalonate-semialdehyde dehydrogenase: P9875_06240, P9875_13075, P9875_13235, P9875_27950.
  3-Oxopropanoate <=> Acetyl-CoA. 3-Oxopropanoate + CoA + NADP+ <=> Acetyl-CoA + CO2 + NADPH + H+ (R00706, EC 1.2.1.18). Catalysed by malonate-semialdehyde dehydrogenase (acetylating) / methylmalonate-semialdehyde dehydrogenase: P9875_06240, P9875_13075, P9875_13235, P9875_27950.
  D-Tagaturonate <=> D-Altronate. D-Altronate + NAD+ <=> D-Tagaturonate + NADH + H+ (R02555, EC 1.1.1.58). Catalysed by tagaturonate reductase: P9875_07680.
  Acetoacetate <=> (R)-3-Hydroxybutanoate. (R)-3-Hydroxybutanoate + NAD+ <=> Acetoacetate + NADH + H+ (R01361, EC 1.1.1.30). Catalysed by 3-hydroxybutyrate dehydrogenase: P9875_10930.
  L-Serine <=> Pyruvate. L-Serine <=> Pyruvate + Ammonia (R00220, EC 4.3.1.17, 4.3.1.19). Catalysed by L-serine dehydratase: P9875_14970; threonine dehydratase: ilvA; L-serine/L-threonine ammonia-lyase: P9875_19975.
  3-Aminopropanal <=> beta-Alanine. 3-Aminopropanal + NAD+ + H2O <=> beta-Alanine + NADH + H+ (R00904, EC 1.2.1.3). Catalysed by aldehyde dehydrogenase (NAD+): P9875_06185.
  8-Amino-7-(carboxyamino)nonanoate <=> Dethiobiotin. 8-Amino-7-(carboxyamino)nonanoate + ATP <=> Dethiobiotin + ADP + Orthophosphate (R12934, EC 6.3.3.3). Catalysed by dethiobiotin synthetase: bioD.
  L-Histidine <=> Hercynine. L-Histidine + 3 S-Adenosyl-L-methionine + H+ <=> Hercynine + 3 S-Adenosyl-L-homocysteine (R01169, EC 2.1.1.44). Catalysed by L-histidine Nalpha-methyltransferase: egtD (P9875_12760).
  1D-myo-Inositol 3-phosphate <=> myo-Inositol. 1D-myo-Inositol 3-phosphate + H2O <=> myo-Inositol + Orthophosphate (R01187, EC 3.1.3.25). Catalysed by myo-inositol-1(or 4)-monophosphatase: P9875_10445.
  N4-Acetylaminobutanal <=> 4-Acetamidobutanoate. N4-Acetylaminobutanal + NAD+ + H2O <=> 4-Acetamidobutanoate + NADH + H+ (R05050, EC 1.2.1.3). Catalysed by aldehyde dehydrogenase (NAD+): P9875_06185.
  6-Phospho-D-gluconate <=> 2-Dehydro-3-deoxy-6-phospho-D-gluconate. 6-Phospho-D-gluconate <=> 2-Dehydro-3-deoxy-6-phospho-D-gluconate + H2O (R02036, EC 4.2.1.12). Catalysed by phosphogluconate dehydratase: edd (P9875_23540).
  (S)-Malate <=> Pyruvate + CO2. (S)-Malate + NADP+ <=> Pyruvate + CO2 + NADPH + H+ (R00216, EC 1.1.1.40). Catalysed by malate dehydrogenase (oxaloacetate-decarboxylating)(NADP+): P9875_27115.
  1-Acyl-sn-glycerol 3-phosphate <=> Phosphatidate. Phosphatidate + CoA <=> 1-Acyl-sn-glycerol 3-phosphate + Acyl-CoA (R02241, EC 2.3.1.51). Catalysed by 1-acyl-sn-glycerol-3-phosphate acyltransferase: P9875_25930, P9875_26000.
  2,5-Dioxopentanoate <=> 2-Oxoglutarate. 2,5-Dioxopentanoate + NADP+ + H2O <=> 2-Oxoglutarate + NADPH + H+ (R00264, EC 1.2.1.26, 1.2.1.3). Catalysed by aldehyde dehydrogenase (NAD+): P9875_06185; 2,5-dioxopentanoate dehydrogenase: P9875_02230.
  (S)-1-Pyrroline-5-carboxylate <=> L-Proline. L-Proline + NAD+ <=> (S)-1-Pyrroline-5-carboxylate + NADH + H+ (R01248, EC 1.5.1.2). Catalysed by pyrroline-5-carboxylate reductase: proC.
